One subsystem of phaeogem Thalassiosira pseudonana, a genome-scale metabolic model of Thalassiosira pseudonana: 5 reactions and 15 genes.

1. uroporphyrinogen III decarboxylase
   4 H+ + uroporphyrinogen-III -> coproporphyrinogen III + 4 CO2  (cytosol)
   Genes: (THAPSDRAFT_270346) or (THAPSDRAFT_bd1150 and THAPSDRAFT_3974) or (THAPSDRAFT_719)

2. coproporphyrinogen III oxidase, chloroplast targeted
   coproporphyrinogen III + dioxygen + 2 H+ -> protoporphyrinogen IX + 2 CO2 + 2 H2O  (cytosol)
   Genes: (THAPSDRAFT_38022) or (THAPSDRAFT_31012) or (THAPSDRAFT_260604)

3. protoporphyrinogen IX oxidase usually abbreviated
   protoporphyrinogen IX + 3 dioxygen -> protoporphyrin IX + 3 hydrogen peroxide  (cytosol)
   Genes: THAPSDRAFT_264901

4. mg chelatase
   protoporphyrin IX + Mg2+ + H2O + ATP -> 3 H+ + Mg-protoporphyrin + phosphate + ADP  (cytosol)
   Genes: (THAPSDRAFT_26573) or (THAPSDRAFT_270340) or (THAPSDRAFT_270359) or (THAPSDRAFT_bd980) or (THAPSDRAFT_270211) or (THAPSDRAFT_661 and THAPSDRAFT_270340)

5. S-adenosyl-L-methionine:magnesium-protoporphyrin-IX
   S-adenosyl-L-methionine + Mg-protoporphyrin -> S-adenosyl-L-homocysteine + magnesium-protoporphyrin IX 13-monomethyl ester  (cytosol)
   Genes: THAPSDRAFT_270378

Genes: THAPSDRAFT_264901, THAPSDRAFT_270378, THAPSDRAFT_38022, THAPSDRAFT_31012, THAPSDRAFT_260604, THAPSDRAFT_26573, THAPSDRAFT_270340, THAPSDRAFT_270359, THAPSDRAFT_bd980, THAPSDRAFT_270211, THAPSDRAFT_661, THAPSDRAFT_270346, THAPSDRAFT_bd1150, THAPSDRAFT_3974, THAPSDRAFT_719

Subsystem: 3,8-divinyl-chlorophyllide a biosynthesis III (aerobic, light independent)